filtered-Reactions.tbl (DriesClose/Validation-PaRMMoSaHN): tetrapyrrole biosynthesis II (from glycine)
Organism: an organism or community that the file does not name
3 reactions and 3 genes.

- 2 5-Aminolevulinate → 2 H2O + H+ + Porphobilinogen in the cytosol. 5-aminolevulinate hydro-lyase (adding 5-aminolevulinate and cyclizing; porphobilinogen-forming) (EC 4.2.1.24), encoded by EGBHEG_20135. KEGG R00036; MetaNetX MNXR103095.
- H2O + 4 Porphobilinogen → 4 NH3 + Hydroxymethylbilane in the cytosol. porphobilinogen:(4-[2-carboxyethyl]-3-[carboxymethyl]pyrrol-2-yl)methyltransferase (hydrolysing) (EC 2.5.1.61, 4.3.1.8), encoded by EGBHEG_20120. KEGG R00084; MetaNetX MNXR100658.
- Hydroxymethylbilane ⇌ H2O + UroporphyrinogenIII in the cytosol. Hydroxymethylbilane hydro-lyase(cyclizing) (EC 4.2.1.75), encoded by EGBHEG_20125. KEGG R03165; MetaNetX MNXR105139.

Genes: EGBHEG_20135, EGBHEG_20120, EGBHEG_20125